One subsystem of Brucella melitensis 16M (ModelSEED/ProjectNotebooks), a genome-scale metabolic model of Brucella melitensis: 15 reactions and 19 genes.
The model file names no subsystems; reactions are grouped by the subsystem or pathway that their identifiers have in BiGG, VMH, KEGG or MetaCyc, so a group may be only a fragment of its pathway.

reaction | equation | compartment | EC | gene rule | PMID
4,5-Dihydro-4-oxo-5-imidazolepropanoate hydro-lyase | 4-Imidazolone-5-propanoate <=> Urocanate + H2O | cytosol | 4.2.1.49 | peg_2425 | -
4-imidazolone-5-propanoate amidohydrolase | 4-Imidazolone-5-propanoate + H2O => N-Formimino-L-glutamate | cytosol | 3.5.2.7 | peg_2428 | -
N-Formimino-L-glutamate iminohydrolase | N-Formimino-L-glutamate + H2O <=> N-Formyl-L-glutamate + NH3 | cytosol | 3.5.3.13 | peg_2429 | -
N-Formyl-L-glutamate amidohydrolase | N-Formyl-L-glutamate + H2O <=> Formate + L-Glutamate | cytosol | 3.5.1.68 | peg_2426 | -
5-Amino-2-oxopentanoate:2-oxoglutarate aminotransferase | L-histidinol-phosphate + 2-Oxoglutarate <=> L-Glutamate + imidazole acetol-phosphate | cytosol | 2.6.1.9 | peg_80 or peg_1308 or peg_1307 | -
1-(5-Phospho-D-ribosyl)-ATP:pyrophosphate phosphoribosyl-transferase | ATP + PRPP => Phosphoribosyl-ATP + PPi | cytosol | 2.4.2.17 | peg_3114 and peg_3115 | -
Phosphoribosyl-ATP pyrophosphohydrolase | Phosphoribosyl-ATP + H2O => Phosphoribosyl-AMP + PPi | cytosol | 3.6.1.31 | peg_908 and peg_2039 | -
1-(5-phospho-D-ribosyl)-AMP 1,6-hydrolase | Phosphoribosyl-AMP + H2O <=> phosphoribosylformiminoaicar-phosphate | cytosol | 3.5.4.19 | peg_908 and peg_2039 | -
N-(5'-Phospho-D-ribosylformimino)-5-amino-1- | phosphoribosylformiminoaicar-phosphate <=> phosphoribulosylformimino-AICAR-phosphate | cytosol | 5.3.1.16 | peg_2041 | -
Imidazole-glycerol-3-phosphate synthase | L-Glutamine + phosphoribulosylformimino-AICAR-phosphate => L-Glutamate + D-erythro-imidazol-glycerol-phosphate + AICAR + H+ | cytosol | 2.4.2.-, 4.1.3.-, 4.3.2.10 | peg_2042 and peg_2040 | -
D-erythro-1-(Imidazol-4-yl)glycerol 3-phosphate hydro-lyase | D-erythro-imidazol-glycerol-phosphate => imidazole acetol-phosphate + H2O | cytosol | 4.2.1.19 | peg_2044 | -
L-Histidinol:NAD+ oxidoreductase | L-Histidinol + NAD <=> NADH + L-Histidinal + H+ | cytosol | 1.1.1.23 | peg_1667 | -
L-Histidinal:NAD+ oxidoreductase | NAD + L-Histidinal + H2O <=> NADH + L-Histidine + 2 H+ | cytosol | 1.1.1.23 | peg_1667 | -
L-Histidine ammonia-lyase | L-Histidine => Urocanate + NH3 | cytosol | 4.3.1.3 | peg_2427 and peg_2428 | -
Imidazole acetaldehyde:NAD+ oxidoreductase | NAD + Imidazole acetaldehyde + H2O <=> NADH + 4-Imidazoleacetate + 2 H+ | cytosol | 1.2.1.3 | peg_2301 or peg_1746 | -

Subsystem: Histidine metabolism